Cardiolipin Biosynthesis CL(10:0/11:0/19:0/i-24:0) (SMP0176104, PW177796)

Organism: Homo sapiens
Category: Metabolic

Description:
Cardiolipin (CL) is an important component of the inner mitochondrial membrane where it constitutes about 20% of the total lipid composition. It is essential for the optimal function of numerous enzymes that are involved in mitochondrial energy metabolism (Wikipedia). Cardiolipin biosynthesis occurs mainly in the mitochondria, but there also exists an alternative synthesis route for CDP-diacylglycerol that takes place in the endoplasmic reticulum. This second route may supplement this pathway. All membrane-localized enzymes are coloured dark green in the image. First, dihydroxyacetone phosphate (or glycerone phosphate) from glycolysis is used by the cytosolic enzyme glycerol-3-phosphate dehydrogenase [NAD(+)] to synthesize sn-glycerol 3-phosphate. Second, the mitochondrial outer membrane enzyme glycerol-3-phosphate acyltransferase esterifies an acyl-group to the sn-1 position of sn-glycerol 3-phosphate to form 1-acyl-sn-glycerol 3-phosphate (lysophosphatidic acid or LPA). Third, the enzyme 1-acyl-sn-glycerol-3-phosphate acyltransferase converts LPA into phosphatidic acid (PA or 1,2-diacyl-sn-glycerol 3-phosphate) by esterifying an acyl-group to the sn-2 position of the glycerol backbone. PA is then transferred to the inner mitochondrial membrane to continue cardiolipin synthesis. Fourth, magnesium-dependent phosphatidate cytidylyltransferase catalyzes the conversion of PA into CDP-diacylglycerol. Fifth, CDP-diacylglycerol--glycerol-3-phosphate 3-phosphatidyltransferase synthesizes phosphatidylglycerophosphate (PGP). Sixth, phosphatidylglycerophosphatase and protein-tyrosine phosphatase dephosphorylates PGP to form phosphatidylglycerol (PG). Last, cardiolipin synthase catalyzes the synthesis of cardiolipin by transferring a phosphatidyl group from a second CDP-diacylglycerol to PG. It requires a divalent metal cation cofactor.

References:
PMID 16678169, PMID 21173190, PMID 22409430, PMID 18238778, PMID 16460752, PMID 24549054, PMID 7772607, PMID 14702039, PMID 17974005